# Arginine and proline metabolism - Paenibacillus sp. FSL H7-0357
KEGG pathway paeh00330
Organism: Paenibacillus sp. FSL H7-0357 (Prokaryotes > Bacteria > Bacilli > Paenibacillus)
Genes are placed on KEGG's reference pathway by orthology. The organism may not use every step.
Class: Metabolism > Amino acid metabolism

Proline biosynthesis, glutamate => proline (module M00015, complete in this genome)
(1) L-Glutamate => L-Glutamyl 5-phosphate. ATP + L-Glutamate <=> ADP + L-Glutamyl 5-phosphate (R00239, EC 2.7.2.11). Catalysed by glutamate 5-kinase: H70357_23385.
(2) L-Glutamyl 5-phosphate => L-Glutamate 5-semialdehyde. L-Glutamate 5-semialdehyde + Orthophosphate + NADP+ <=> L-Glutamyl 5-phosphate + NADPH + H+ (R03313, EC 1.2.1.41). Catalysed by glutamate-5-semialdehyde dehydrogenase: proA (H70357_23390).
(3) L-Glutamate 5-semialdehyde <=> (S)-1-Pyrroline-5-carboxylate. L-Glutamate 5-semialdehyde <=> (S)-1-Pyrroline-5-carboxylate + H2O (R03314). Non-enzymatic.
(4) (S)-1-Pyrroline-5-carboxylate <=> L-Proline. L-Proline + NADP+ <=> (S)-1-Pyrroline-5-carboxylate + NADPH + H+ (R01251, EC 1.5.1.2). Catalysed by pyrroline-5-carboxylate reductase: H70357_22080, H70357_23395.

Polyamine biosynthesis, arginine => agmatine => putrescine => spermidine (module M00133, partly present)
(1) L-Arginine => Agmatine. L-Arginine <=> Agmatine + CO2 (R00566, EC 4.1.1.19). Catalysed by arginine decarboxylase: H70357_14745.
(2) Agmatine => Putrescine. Reaction R01157. No gene is listed for this step.
(3) New starting compound: S-Adenosyl-L-methionine => S-Adenosylmethioninamine. Reaction R00178. No gene is listed for this step.
(4) S-Adenosylmethioninamine + Putrescine => Spermidine. S-Adenosylmethioninamine + Putrescine <=> 5'-Methylthioadenosine + Spermidine (R01920, EC 2.5.1.16). Catalysed by spermidine synthase: H70357_04425.

Further reactions
- N4-Acetylaminobutanal => 4-Acetamidobutanoate. N4-Acetylaminobutanal + NAD+ + H2O <=> 4-Acetamidobutanoate + NADH + H+ (R05050, EC 1.2.1.3). Catalysed by aldehyde dehydrogenase (NAD+): H70357_33630.
- (S)-1-Pyrroline-5-carboxylate <=> L-Proline. L-Proline + NAD+ <=> (S)-1-Pyrroline-5-carboxylate + NADH + H+ (R01248, EC 1.5.1.2). Catalysed by pyrroline-5-carboxylate reductase: H70357_22080, H70357_23395.
- L-Arginine => L-Ornithine. L-Arginine + H2O <=> L-Ornithine + Urea (R00551, EC 3.5.3.1). Catalysed by arginase: H70357_18405.
- 4-Guanidinobutanamide => 4-Guanidinobutanoate. 4-Guanidinobutanamide + H2O <=> 4-Guanidinobutanoate + Ammonia (R03180, EC 3.5.1.4). Catalysed by amidase: H70357_04730, H70357_07400, H70357_14290, H70357_19095.
- Agmatine => N-Carbamoylputrescine. Agmatine + H2O <=> N-Carbamoylputrescine + Ammonia (R01416, EC 3.5.3.12). Catalysed by agmatine deiminase: H70357_01745.
- N-Carbamoylputrescine => Putrescine. N-Carbamoylputrescine + H2O <=> Putrescine + CO2 + Ammonia (R01152, EC 3.5.1.53). Catalysed by N-carbamoylputrescine amidase: H70357_01750.
- 4-Aminobutyraldehyde => 4-Aminobutanoate. 4-Aminobutyraldehyde + NADP+ + H2O <=> 4-Aminobutanoate + NADPH + H+ (R01986, EC 1.2.1.3). Catalysed by aldehyde dehydrogenase (NAD+): H70357_33630.
- 4-Aminobutyraldehyde => 4-Aminobutanoate. 4-Aminobutyraldehyde + NAD+ + H2O <=> 4-Aminobutanoate + NADH + H+ (R02549, EC 1.2.1.3). Catalysed by aldehyde dehydrogenase (NAD+): H70357_33630.
- Putrescine => N-Acetylputrescine. Acetyl-CoA + Putrescine <=> CoA + N-Acetylputrescine (R01154, EC 2.3.1.57). Catalysed by diamine N-acetyltransferase: H70357_14315, H70357_16025.
- Agmatine => N1-[(S)-3-amino-3-carboxypropyl]agmatine. N1-[(S)-3-amino-3-carboxypropyl]agmatine + NADP+ + H2O <=> Agmatine + L-Aspartate 4-semialdehyde + NADPH + H+ (R13291, EC 1.5.1.55). Catalysed by carboxyaminopropylagmatine dehydrogenase: H70357_12350.
- N1-[(S)-3-amino-3-carboxypropyl]agmatine => N1-(3-Aminopropyl)agmatine. N1-[(S)-3-amino-3-carboxypropyl]agmatine <=> N1-(3-Aminopropyl)agmatine + CO2 (R13284, EC 4.1.1.127). Catalysed by carboxyaminopropylagmatine decarboxylase: H70357_12355.
- Creatinine <=> Creatine. Creatinine + H2O <=> Creatine (R01884, EC 3.5.2.10). Catalysed by creatinine amidohydrolase: H70357_14690.
- N-Methylhydantoin <=> N-Carbamoylsarcosine. ATP + N-Methylhydantoin + 2 H2O <=> ADP + Orthophosphate + N-Carbamoylsarcosine (R03187, EC 3.5.2.14). Catalysed by N-methylhydantoinase A: H70357_17885; N-methylhydantoinase B: H70357_17890.
- L-1-Pyrroline-3-hydroxy-5-carboxylate => Hydroxyproline. Hydroxyproline + NAD+ <=> L-1-Pyrroline-3-hydroxy-5-carboxylate + NADH + H+ (R03291, EC 1.5.1.2). Catalysed by pyrroline-5-carboxylate reductase: H70357_22080, H70357_23395.
- L-1-Pyrroline-3-hydroxy-5-carboxylate => Hydroxyproline. Hydroxyproline + NADP+ <=> L-1-Pyrroline-3-hydroxy-5-carboxylate + NADPH + H+ (R03293, EC 1.5.1.2). Catalysed by pyrroline-5-carboxylate reductase: H70357_22080, H70357_23395.
- Peptide => L-Proline. Peptide + H2O <=> L-Proline + Peptide (R00135, EC 3.4.11.5). Catalysed by proline iminopeptidase: H70357_15860.

Modules complete in this genome
- Proline biosynthesis, glutamate => proline (M00015)
